# Cardiolipin Biosynthesis CL(13:0/18:0/20:0/a-25:0) (SMP0622478)

Organism: Rattus norvegicus
Category: Metabolite Pathway / Metabolic
Propagated by homology from SMP0195495

## Summary
Cardiolipin (CL) is an important component of the inner mitochondrial membrane where it constitutes about 20% of the total lipid composition. It is essential for the optimal function of numerous enzymes that are involved in mitochondrial energy metabolism (Wikipedia). Cardiolipin biosynthesis occurs mainly in the mitochondria, but there also exists an alternative synthesis route for CDP-diacylglycerol that takes place in the endoplasmic reticulum. This second route may supplement this pathway. All membrane-localized enzymes are coloured dark green in the image. First, dihydroxyacetone phosphate (or glycerone phosphate) from glycolysis is used by the cytosolic enzyme glycerol-3-phosphate dehydrogenase [NAD(+)] to synthesize sn-glycerol 3-phosphate. Second, the mitochondrial outer membrane enzyme glycerol-3-phosphate acyltransferase esterifies an acyl-group to the sn-1 position of sn-glycerol 3-phosphate to form 1-acyl-sn-glycerol 3-phosphate (lysophosphatidic acid or LPA). Third, the enzyme 1-acyl-sn-glycerol-3-phosphate acyltransferase converts LPA into phosphatidic acid (PA or 1,2-diacyl-sn-glycerol 3-phosphate) by esterifying an acyl-group to the sn-2 position of the glycerol backbone. PA is then transferred to the inner mitochondrial membrane to continue cardiolipin synthesis. Fourth, magnesium-dependent phosphatidate cytidylyltransferase catalyzes the conversion of PA into CDP-diacylglycerol. Fifth, CDP-diacylglycerol--glycerol-3-phosphate 3-phosphatidyltransferase synthesizes phosphatidylglycerophosphate (PGP). Sixth, phosphatidylglycerophosphatase and protein-tyrosine phosphatase dephosphorylates PGP to form phosphatidylglycerol (PG). Last, cardiolipin synthase catalyzes the synthesis of cardiolipin by transferring a phosphatidyl group from a second CDP-diacylglycerol to PG. It requires a divalent metal cation cofactor.

## References
PMID 15057822, PMID 22673903, PMID 15489334, PMID 15632090